Terpenoid backbone biosynthesis in Lactiplantibacillus plantarum
Subsystem of Lactobacillus plantarum strain PC520 (Tjmoutinho/Lactobacillus), a genome-scale metabolic model of Lactiplantibacillus plantarum. It holds 9 reactions and 13 genes.
The model file names no subsystems; reactions are grouped by the subsystem or pathway that their identifiers have in BiGG, VMH, KEGG or MetaCyc, so a group may be only a fragment of its pathway.

1. ATP:(R)-mevalonate 5-phosphotransferase, EC 2.7.1.36
   ATP + Mevalonic acid <=> ADP + H+ + 5-phosphomevalonate  (cytosol)
   Genes: 1590_._289_._peg_._741 or (1590_._289_._peg_._2330 or 1590_._289_._peg_._2773 or 1590_._289_._peg_._955)

2. ATP:(R)-5-phosphomevalonate phosphotransferase, EC 2.7.4.2
   ATP + H+ + 5-phosphomevalonate <=> ADP + 5-diphosphomevalonate  (cytosol)
   Genes: 1590_._289_._peg_._743

3. ATP:(R)-5-diphosphomevalonate carboxy-lyase (adding ATP; isopentenyl-diphosphate-forming), EC 4.1.1.33
   ATP + 5-diphosphomevalonate => ADP + Phosphate + CO2 + Isopentenyldiphosphate  (cytosol)
   Genes: 1590_._289_._peg_._742

4. trans,trans-Farnesyl-diphosphate:isopentenyl-diphosphate farnesyltranstransferase, EC 2.5.1.29
   Isopentenyldiphosphate + Farnesyldiphosphate => PPi + H+ + Geranylgeranyl diphosphate  (cytosol)
   Genes: (1590_._289_._peg_._2910 or 1590_._289_._peg_._389) or 1590_._289_._peg_._390

5. Isopentenyl-diphosphate delta3-delta2-isomerase, EC 5.3.3.2
   Isopentenyldiphosphate <=> DMAPP  (cytosol)
   Genes: 1590_._289_._peg_._744

6. Dimethylallyl-diphosphate:isopentenyl-diphosphate, EC 2.5.1.1
   Isopentenyldiphosphate + DMAPP => PPi + H+ + Geranyldiphosphate  (cytosol)
   Genes: 1590_._289_._peg_._1382

7. Geranyl-diphosphate:isopentenyl-diphosphate geranyltrans-transferase, EC 2.5.1.10
   Isopentenyldiphosphate + Geranyldiphosphate => PPi + H+ + Farnesyldiphosphate  (cytosol)
   Genes: 1590_._289_._peg_._1382 or 1590_._289_._peg_._1382

8. Undecaprenyl diphosphate synthase, EC 2.5.1.31
   8 Isopentenyldiphosphate + Farnesyldiphosphate <=> 8 PPi + 8 H+ + Bactoprenyl diphosphate  (cytosol)
   Genes: 1590_._289_._peg_._149

9. (R)-Mevalonate:NAD+ oxidoreductase (CoA-acetylating), EC 1.1.1.88
   2 NAD + CoA + Mevalonic acid <=> 2 NADH + 2 H+ + HMG-CoA  (cytosol)
   Genes: 1590_._289_._peg_._3273